Cardiolipin Biosynthesis CL(16:0/i-20:0/i-20:0/24:0) (SMP0640025)

Organism: Rattus norvegicus
Category: Metabolite Pathway / Metabolic
Propagated by homology from SMP0209178

Description
Cardiolipin (CL) is an important component of the inner mitochondrial membrane where it constitutes about 20% of the total lipid composition. It is essential for the optimal function of numerous enzymes that are involved in mitochondrial energy metabolism (Wikipedia). Cardiolipin biosynthesis occurs mainly in the mitochondria, but there also exists an alternative synthesis route for CDP-diacylglycerol that takes place in the endoplasmic reticulum. This second route may supplement this pathway. All membrane-localized enzymes are coloured dark green in the image. First, dihydroxyacetone phosphate (or glycerone phosphate) from glycolysis is used by the cytosolic enzyme glycerol-3-phosphate dehydrogenase [NAD(+)] to synthesize sn-glycerol 3-phosphate. Second, the mitochondrial outer membrane enzyme glycerol-3-phosphate acyltransferase esterifies an acyl-group to the sn-1 position of sn-glycerol 3-phosphate to form 1-acyl-sn-glycerol 3-phosphate (lysophosphatidic acid or LPA). Third, the enzyme 1-acyl-sn-glycerol-3-phosphate acyltransferase converts LPA into phosphatidic acid (PA or 1,2-diacyl-sn-glycerol 3-phosphate) by esterifying an acyl-group to the sn-2 position of the glycerol backbone. PA is then transferred to the inner mitochondrial membrane to continue cardiolipin synthesis. Fourth, magnesium-dependent phosphatidate cytidylyltransferase catalyzes the conversion of PA into CDP-diacylglycerol. Fifth, CDP-diacylglycerol--glycerol-3-phosphate 3-phosphatidyltransferase synthesizes phosphatidylglycerophosphate (PGP). Sixth, phosphatidylglycerophosphatase and protein-tyrosine phosphatase dephosphorylates PGP to form phosphatidylglycerol (PG). Last, cardiolipin synthase catalyzes the synthesis of cardiolipin by transferring a phosphatidyl group from a second CDP-diacylglycerol to PG. It requires a divalent metal cation cofactor.

References
PMID 15057822, PMID 22673903, PMID 15489334, PMID 15632090